One subsystem of GCA_000297775.1 (dienerlab/2026_strain_course), a genome-scale metabolic model of an organism or community that the file does not name: 5 reactions and 3 genes.

1. Glycerol:NAD+ oxidoreductase, EC 1.1.1.21
   NAD + Glycerol <-> H+ + NADH + D-Glyceraldehyde  (cytosol)
   Genes: JH815515_1_264 or JH815519_1_165

2. 2,3-Dihydroxy-3-methylbutanoate hydro-lyase, EC 4.2.1.9
   2,3-Dihydroxy-isovalerate -> H2O + 3-Methyl-2-oxobutanoate  (cytosol)
   Genes: JH815515_1_17

3. (R)-2,3-Dihydroxy-3-methylpentanoate hydro-lyase, EC 4.2.1.9
   2,3-Dihydroxy-3-methylvalerate -> H2O + 3MOP  (cytosol)
   Genes: JH815515_1_17

4. dihydroxy-acid dehydratase (2,3-dihydroxy-3-methylpentanoate), EC 4.2.1.9
   2,3-Dihydroxy-3-methylvalerate -> H2O + (R)-2-Oxo-3-methylpentanoate  (cytosol)
   Genes: JH815515_1_17

5. (R)-2,3-Dihydroxy-3-methylbutanoate hydro-lyase, EC 4.2.1.9
   (2R)-2,3-dihydroxy-3-methylbutanoate -> H2O + 3-Methyl-2-oxobutanoate  (cytosol)
   Genes: JH815515_1_17

Genes: JH815515_1_264, JH815519_1_165, JH815515_1_17

Subsystem: pyruvate fermentation to isobutanol (engineered)